PWY-6168, PWY-6167, RIBOSYN2-PWY in an organism or community that the file does not name
Subsystem of Generated from BioCyc Pathway/Genome Database (bernardnguyen/RetSynth), a genome-scale metabolic model of an organism or community that the file does not name. It holds 4 reactions and 17 genes.

- D-ribulose 5-phosphate → H+ + formate + 1-deoxy-L-glycero-tetrulose 4-phosphate in the CCO-CYTOSOL. 3,4-Dihydroxy-2-butanone 4-phosphate synthase (EC 4.1.99.12), encoded by (b3041) or (AT5G64300) or (G-11178) or (G-11172).
- 5-amino-6-(D-ribitylamino)uracil + 1-deoxy-L-glycero-tetrulose 4-phosphate → H+ + 6,7-dimethyl-8-(1-D-ribityl)lumazine + phosphate + 2 H2O in the CCO-CYTOSOL. 6,7-Dimethyl-8-(1-D-ribityl)lumazine:6,7-dimethyl-8-(1-D-ribityl) (EC 2.5.1.78), encoded by (b0415) or (AT2G44050) or (G-11176) or (G-11173) or (YOL143C).
- H+ + 2 6,7-dimethyl-8-(1-D-ribityl)lumazine → 5-amino-6-(D-ribitylamino)uracil + riboflavin in the CCO-CYTOSOL. 6,7-Dimethyl-8-(1-D-ribityl)lumazine:6,7-dimethyl-8-(1-D-ribityl) (EC 2.5.1.9), encoded by (b1662) or (AT2G20690) or (G-11175) or (G-11171) or (YBR256C).
- 5-amino-6-(5-phospho-D-ribitylamino)uracil + H2O → 5-amino-6-(D-ribitylamino)uracil + phosphate in the CCO-CYTOSOL. pyrimidine phosphatase, encoded by (b3812) or (b0844) or (BSU04040).